AGORA2 Salmonella enterica subsp enterica serovar Agona str 33 A 05: genome-scale metabolic model of Salmonella enterica subsp enterica serovar Agona str 33 A 05 (version 2.01)
AGORA2 reconstructs the metabolism of human-associated microbes: drafts from KBase/ModelSEED refined with the DEMETER pipeline (Heinken et al. 2023, PMID 36658342).

The model has 2350 reactions, 2126 metabolites and 1427 genes. Metabolites by compartment: cytosol 1708, extracellular space 209, periplasm 209.

Subsystems (reactions, genes):
- Transport, periplasmatic: 437, 0
- Exchange/demand reaction: 227, 111
- Glycerophospholipid metabolism: 206, 68
- Fatty acid synthesis: 131, 11
- Nucleotide interconversion: 84, 68
- Xenobiotics metabolism: 45, 41
- Arginine and proline metabolism: 44, 68
- Cell wall biosynthesis: 38, 40
- Glycolysis/gluconeogenesis: 37, 63
- Vitamin B12 metabolism: 36, 30
- Valine, leucine, and isoleucine metabolism: 35, 39
- Pyruvate metabolism: 33, 64
- Reactions with no subsystem: 32, 22
- Pentose phosphate pathway: 30, 54
- Lipopolysaccharide biosynthesis: 30, 32
- Methionine and cysteine metabolism: 29, 36
- Fructose and mannose metabolism: 29, 59
- Pentose and glucuronate interconversions: 28, 52
- Folate metabolism: 28, 29
- Starch and sucrose metabolism: 24, 27
- Ubiquinone and other terpenoid-quinone biosynthesis: 23, 17
- Citric acid cycle: 23, 39
- Pyrimidine synthesis: 23, 21
- Lysine metabolism: 22, 24
- Fatty acid oxidation: 21, 19
- Flavonoid, isoflavonoid, and polyphenol metabolism: 21, 20
- Tyrosine metabolism: 20, 29
- Aminosugar metabolism: 20, 29
- Glycine, serine, alanine, and threonine metabolism: 20, 35
- NAD metabolism: 20, 30
- Biotin metabolism: 19, 13
- Histidine metabolism: 19, 27
- Terpenoid backbone biosynthesis: 19, 18
- Phenylalanine metabolism: 19, 29
- Peptide metabolism: 18, 9
- Inositol phosphate metabolism: 17, 21
- Purine catabolism: 17, 23
- Miscellaneous: 17, 28
- Propanoate metabolism: 16, 35
- Pyrimidine catabolism: 16, 21
- Tryptophan metabolism: 16, 26
- Vitamin B6 metabolism: 15, 22
- Vitamin B2 metabolism: 15, 18
- Thiamine metabolism: 15, 23
- CoA synthesis: 13, 12
- Glyoxylate and dicarboxylate metabolism: 13, 37
- Glutathione metabolism: 13, 24
- Purine synthesis: 13, 13
- Drug metabolism: 12, 3
- Glutamate metabolism: 12, 19
- Sulfur metabolism: 12, 20
- Alanine and aspartate metabolism: 12, 18
- Sphingolipid metabolism: 10, 7
- Galactose metabolism: 10, 21
- Ascorbate and aldarate metabolism: 9, 16
- Butanoate metabolism: 9, 10
- Aminobenzoate degradation: 9, 11
- Heme synthesis: 9, 11
- Beta-alanine metabolism: 8, 18
- Urea cycle: 8, 20
- N-glycan degradation: 8, 9
- Others: 7, 10
- Plant polysaccharide degradation: 6, 4
- Nucleotide sugar metabolism: 6, 14
- Unassigned: 6, 14
- Methane metabolism: 5, 6
- Cholesterol metabolism: 5, 6
- O-glycan degradation: 5, 4
- Nucleotide salvage pathway: 4, 6
- Phenylpropanoid biosynthesis: 4, 2
- Steroid metabolism: 4, 6
- Squalene and cholesterol synthesis: 4, 7
- Geraniol degradation: 4, 9
- Nitrogen metabolism: 4, 4
- Vitamin A metabolism: 4, 8
- Zeatin biosynthesis: 3, 3
- Fluorobenzoate degradation: 3, 1
- Tetrahydrobiopterin metabolism: 3, 2
- Primary amine metabolism: 3, 3
- Bile acid metabolism: 3, 2
- Fatty acid biosynthesis: 3, 2
- Taurine and hypotaurine metabolism: 3, 7
- Selenoamino acid metabolism: 3, 4
- ROS detoxification: 3, 9
- Toluene degradation: 2, 3
- Atrazine degradation: 2, 2
- Benzoate degradation: 2, 3
- Oxidative phosphorylation: 2, 4
- Biosynthesis of siderophore group nonribosomal peptides: 2, 3
- Nicotine degradation: 2, 3
- tRNA Charging: 2, 3
- Xylene degradation: 2, 2
- Histone phosphorylation: 2, 5
- Limonene and pinene degradation: 2, 3
- Naphthalene degradation: 2, 2
- CoA catabolism: 2, 3
- Carbon fixation pathways in prokaryotes: 1, 4
- alpha-Linolenic acid metabolism: 1, 1
- Glycine, serine and threonine metabolism: 1, 1
- Phosphonate and phosphinate metabolism: 1, 1
- Transport, extracellular: 1, 0
- C5-branched dibasic acid metabolism: 1, 2
- Inorganic ion metabolism: 1, 1
- Arachidonic acid metabolism: 1, 2
- D-Arginine and D-ornithine metabolism: 1, 2
- Oxalate metabolism: 1, 2
- Cyanoamino acid metabolism: 1, 3
- Aminophosphonate metabolism: 1, 2
- Lipoate metabolism: 1, 2
- Phosphatidylinositol phosphate metabolism: 1, 1
- Carbon fixation in photosynthetic organisms: 1, 1
- Isoquinoline alkaloid biosynthesis: 1, 1
- Bile acid synthesis: 1, 5